One subsystem of Cecum.out.p_ctg.gfa.seq.fa.len.circular.fa.009 (ParkinsonLab/ChickenGIT_modeling), a genome-scale metabolic model of an organism or community that the file does not name: 5 reactions and 1 gene.

- H+ + O2 + strcoa -> H2O2 + (2E)-Octadecenoyl-CoA in the cytosol. acyl-CoA oxidase (octadecanoyl-CoA), peroxisomal (EC 1.3.3.6), encoded by Cecum_out_p_ctg_gfa_seq_fa_len_circular__1513144_1514193.
- O2 + Palmitoyl-CoA -> H2O2 + (2E)-Hexadecenoyl-CoA in the cytosol. acyl-CoA oxidase (hexadecanoyl-CoA), peroxisomal (EC 1.3.3.6), encoded by Cecum_out_p_ctg_gfa_seq_fa_len_circular__1513144_1514193.
- O2 + Myristoyl-CoA -> H2O2 + (2E)-Tetradecenoyl-CoA in the cytosol. acyl-CoA oxidase (EC 1.3.3.6), encoded by Cecum_out_p_ctg_gfa_seq_fa_len_circular__1513144_1514193.
- O2 + Lauroyl-CoA -> H2O2 + (2E)-Dodecenoyl-CoA in the cytosol. acyl-CoA oxidase (dodecanoyl-CoA), peroxisomal (EC 1.3.3.6), encoded by Cecum_out_p_ctg_gfa_seq_fa_len_circular__1513144_1514193.
- O2 + Decanoyl-CoA -> H2O2 + (2E)-Decenoyl-CoA in the cytosol. acyl-CoA oxidase (decanoyl-CoA), peroxisomal (EC 1.3.3.6), encoded by Cecum_out_p_ctg_gfa_seq_fa_len_circular__1513144_1514193.

Subsystem: crotonyl-CoA/ethylmalonyl-CoA/hydroxybutyryl-CoA cycle (engineered)